Metabolite Repair in an organism or community that the file does not name
Subsystem of GCF_964249895.1 (pascalaldo/bigg_models_data), a genome-scale metabolic model of an organism or community that the file does not name. It holds 6 reactions and 1 gene.
The model file names no subsystems; reactions are grouped by the subsystem or pathway that their identifiers have in BiGG, VMH, KEGG or MetaCyc, so a group may be only a fragment of its pathway.

1. NADH hydratase
   H2O + NADH -> (R)-NADHX  (cytosol)
   Genes: none (spontaneous)

2. NADHX epimerase
   Adenosine 5'-(3-{5-[(2S)-5-carbamoyl-2-hydroxy-3,4-dihydropyridin-1-yl]-5-deoxy-?-D-ribofuranosyl} dihydrogen diphosphate) <-> (R)-NADHX  (cytosol)
   Genes: CLOINNGCF_964249895_08030

3. NADHX dehydratase
   ADP + Adenosine 5'-(3-{5-[(2S)-5-carbamoyl-2-hydroxy-3,4-dihydropyridin-1-yl]-5-deoxy-?-D-ribofuranosyl} dihydrogen diphosphate) -> AMP + H+ + NADH + Phosphate  (cytosol)
   Genes: CLOINNGCF_964249895_08030

4. NADPH hydratase
   H2O + NADPH -> (R)-NADPHX  (cytosol)
   Genes: none (spontaneous)

5. NADPHX epimerase
   (R)-NADPHX <-> (S)-NADPHX  (cytosol)
   Genes: CLOINNGCF_964249895_08030

6. NADPHX dehydratase
   ADP + (S)-NADPHX -> AMP + H+ + NADPH + Phosphate  (cytosol)
   Genes: CLOINNGCF_964249895_08030